B_longum_NCC2705 (cumbof/muODE), a genome-scale metabolic model of an organism or community that the file does not name: subsystems with one or two reactions (part 1 of 2)

glycolate and glyoxylate degradation I
- H+ + 2 Glyoxalate → CO2 + Tartronate semialdehyde in the cytosol. glyoxylate carboxy-lyase (dimerizing; tartronate-semialdehyde-forming) (EC 4.1.1.47), encoded by NC_004307_2_1018.
- ATP + Glycerate → H+ + ADP + 2-Phospho-D-glycerate in the cytosol. ATP:(R)-glycerate 2-phosphotransferase (EC 2.7.1.165), encoded by NC_004307_2_532.

pyruvate fermentation to acetoin III
- Pyruvate + H+ + TPP → CO2 + 2-Hydroxyethyl-ThPP in the cytosol. pyruvate:thiamin diphosphate acetaldehydetransferase (decarboxylating) (EC 2.2.1.6), encoded by NC_004307_2_1018.
- H+ + 4MOP → CO2 + 3-Methylbutanal in the cytosol. 4-Methyl-2-oxopentanoate decarboxylase (EC 4.1.1.72), no gene assigned.

NA-F0F1ATPSYN
- H2O + ATP → H+ + ADP + Phosphate in the cytosol. ATP phosphohydrolase (protein-secreting) (EC 7.1.2.2), encoded by NC_004307_2_1081 or NC_004307_2_1064 or NC_004307_2_1379.
- H+ [cytosol] + ADP [cytosol] + Phosphate [cytosol] + 4 Na+ [extracellular space] → H2O [cytosol] + ATP [cytosol] + 4 Na+ [cytosol]. Na+ F1FO ATP synthase (EC 7.2.2.1), encoded by NC_004307_2_1081.

PI-ABC-TRANS
- H2O + ATP → H+ + ADP + Phosphate in the cytosol. ATP phosphohydrolase (protein-secreting) (EC 7.1.2.2), encoded by NC_004307_2_1081 or NC_004307_2_1064 or NC_004307_2_1379.
- H2O [cytosol] + ATP [cytosol] + Phosphate [extracellular space] → H+ [cytosol] + ADP [cytosol] + 2 Phosphate [cytosol]. phosphate-transporting ATPase (EC 7.3.2.1), encoded by NC_004307_2_1036 or NC_004307_2_1037 or NC_004307_2_207.

arsenate detoxification III (mycothiol)
- H2O + ATP → H+ + ADP + Phosphate in the cytosol. ATP phosphohydrolase (protein-secreting) (EC 7.1.2.2), encoded by NC_004307_2_1081 or NC_004307_2_1064 or NC_004307_2_1379.

poly(ribitol phosphate) wall teichoic acid biosynthesis I (B. subtilis)
- H2O + ATP → H+ + ADP + Phosphate in the cytosol. ATP phosphohydrolase (protein-secreting) (EC 7.1.2.2), encoded by NC_004307_2_1081 or NC_004307_2_1064 or NC_004307_2_1379.

poly(ribitol phosphate) wall teichoic acid biosynthesis II (S. aureus)
- H2O + ATP → H+ + ADP + Phosphate in the cytosol. ATP phosphohydrolase (protein-secreting) (EC 7.1.2.2), encoded by NC_004307_2_1081 or NC_004307_2_1064 or NC_004307_2_1379.

poly(3-O-beta-D-glucopyranosyl-N-acetylgalactosamine 1-phosphate) wall teichoic acid biosynthesis
- H2O + ATP → H+ + ADP + Phosphate in the cytosol. ATP phosphohydrolase (protein-secreting) (EC 7.1.2.2), encoded by NC_004307_2_1081 or NC_004307_2_1064 or NC_004307_2_1379.

arsenate detoxification II
- H2O + ATP → H+ + ADP + Phosphate in the cytosol. ATP phosphohydrolase (protein-secreting) (EC 7.1.2.2), encoded by NC_004307_2_1081 or NC_004307_2_1064 or NC_004307_2_1379.

molybdenum cofactor biosynthesis
- H2O + ATP → H+ + ADP + Phosphate in the cytosol. ATP phosphohydrolase (protein-secreting) (EC 7.1.2.2), encoded by NC_004307_2_1081 or NC_004307_2_1064 or NC_004307_2_1379.
- H2O [cytosol] + ATP [cytosol] + Molybdate [extracellular space] → H+ [cytosol] + ADP [cytosol] + Phosphate [cytosol] + Molybdate [cytosol]. ATP phosphohydrolase (molybdate-importing) (EC 3.6.3.29, 3.A.1.8.-), no gene assigned.

roxarsone degradation I
- H2O + ATP → H+ + ADP + Phosphate in the cytosol. ATP phosphohydrolase (protein-secreting) (EC 7.1.2.2), encoded by NC_004307_2_1081 or NC_004307_2_1064 or NC_004307_2_1379.

arsenate detoxification I
- H2O + ATP → H+ + ADP + Phosphate in the cytosol. ATP phosphohydrolase (protein-secreting) (EC 7.1.2.2), encoded by NC_004307_2_1081 or NC_004307_2_1064 or NC_004307_2_1379.
- H2O [cytosol] + ATP [cytosol] + Phosphate [extracellular space] → H+ [cytosol] + ADP [cytosol] + 2 Phosphate [cytosol]. phosphate-transporting ATPase (EC 7.3.2.1), encoded by NC_004307_2_1036 or NC_004307_2_1037 or NC_004307_2_207.

PWY-8421
- H2O + ATP → H+ + ADP + Phosphate in the cytosol. ATP phosphohydrolase (protein-secreting) (EC 7.1.2.2), encoded by NC_004307_2_1081 or NC_004307_2_1064 or NC_004307_2_1379.

PWY-8422
- H2O + ATP → H+ + ADP + Phosphate in the cytosol. ATP phosphohydrolase (protein-secreting) (EC 7.1.2.2), encoded by NC_004307_2_1081 or NC_004307_2_1064 or NC_004307_2_1379.

PWY-8423
- H2O + ATP → H+ + ADP + Phosphate in the cytosol. ATP phosphohydrolase (protein-secreting) (EC 7.1.2.2), encoded by NC_004307_2_1081 or NC_004307_2_1064 or NC_004307_2_1379.

PWY2B4Q-9
- H2O + ATP → H+ + ADP + Phosphate in the cytosol. ATP phosphohydrolase (protein-secreting) (EC 7.1.2.2), encoded by NC_004307_2_1081 or NC_004307_2_1064 or NC_004307_2_1379.

poly(glycerol phosphate) wall teichoic acid biosynthesis
- H2O + ATP → H+ + ADP + Phosphate in the cytosol. ATP phosphohydrolase (protein-secreting) (EC 7.1.2.2), encoded by NC_004307_2_1081 or NC_004307_2_1064 or NC_004307_2_1379.

L-glutamine degradation II
- H+ + NADPH + 2-Oxoglutarate + L-Glutamine → NADP + 2 L-Glutamate in the cytosol. L-Glutamate:NADP+ oxidoreductase (transaminating) (EC 1.4.1.13), encoded by NC_004307_2_519 and NC_004307_2_520.
- H2O + NADP + L-Glutamate ⇌ H+ + NADPH + 2-Oxoglutarate + NH3 in the cytosol. L-Glutamate:NADP+ oxidoreductase (deaminating) (EC 1.4.1.3, 1.4.1.4), encoded by (NC_004307_2_519 and NC_004307_2_520) or NC_004307_2_1340.

coenzyme A biosynthesis I (prokaryotic)
- ATP + Phosphopantetheine ⇌ Dephospho-CoA + PPi in the cytosol. ATP:pantetheine-4'-phosphate adenylyltransferase (EC 2.7.7.3), encoded by NC_004307_2_1013.
- ATP + Dephospho-CoA → H+ + ADP + CoA in the cytosol. ATP:dephospho-CoA 3'-phosphotransferase (EC 2.7.1.24), encoded by NC_004307_2_684.

NAD biosynthesis III (from nicotinamide)
- ATP + Nicotinamide ribonucleotide ⇌ NAD + PPi in the cytosol. ATP:nicotinamide-nucleotide adenylyltransferase (EC 2.7.7.18), encoded by NC_004307_2_726.
- ATP + Nicotinate ribonucleotide ⇌ PPi + Deamido-NAD in the cytosol. ATP:nicotinamide-nucleotide adenylyltransferase (EC 2.7.7.18), encoded by NC_004307_2_726.

NAD salvage pathway IV (from nicotinamide riboside)
- ATP + Nicotinamide ribonucleotide ⇌ NAD + PPi in the cytosol. ATP:nicotinamide-nucleotide adenylyltransferase (EC 2.7.7.18), encoded by NC_004307_2_726.
- ATP + Nicotinate ribonucleotide ⇌ PPi + Deamido-NAD in the cytosol. ATP:nicotinamide-nucleotide adenylyltransferase (EC 2.7.7.18), encoded by NC_004307_2_726.

guadinomine B biosynthesis
- CO2 + H2O + 2 ATP + NH3 → 3 H+ + 2 ADP + Phosphate + Carbamoylphosphate in the cytosol. Carbon-dioxide:ammonia ligase (ADP-forming,carbamate-phosphorylating) (EC 6.3.4.16), encoded by NC_004307_2_69.

S-adenosyl-L-methionine biosynthesis
- H2O + ATP + L-Methionine → H+ + Phosphate + PPi + S-Adenosyl-L-methionine in the cytosol. ATP:L-methionine S-adenosyltransferase (EC 2.5.1.6), encoded by NC_004307_2_1803.
- H2O + ATP + Selenomethionine → H+ + Phosphate + PPi + Se-Adenosylselenomethionine in the cytosol. ATP:L-selenomethione S-adenosyltransferase (EC 2.5.1.6), encoded by NC_004307_2_1803.

reductive monocarboxylic acid cycle
- Pyruvate + CoA → Acetyl-CoA + Formate in the cytosol. Acetyl-CoA:formate C-acetyltransferase (EC 2.3.1.54), encoded by NC_004307_2_644.
- CoA + 2-Oxobutyrate → Formate + Propionyl-CoA in the cytosol. propanoyl-CoA:formate C-propanoyltransferase (EC 2.3.1.54), encoded by NC_004307_2_644.

gentisate degradation II
- NAD + D-Malate → CO2 + Pyruvate + NADH in the cytosol. (R)-Malate:NAD+ oxidoreductase (decarboxylating) (EC 1.1.1.83), encoded by NC_004307_2_918.

D-malate degradation
- NAD + D-Malate → CO2 + Pyruvate + NADH in the cytosol. (R)-Malate:NAD+ oxidoreductase (decarboxylating) (EC 1.1.1.83), encoded by NC_004307_2_918.

L-serine degradation
- L-Serine → Pyruvate + NH3 in the cytosol. L-serine ammonia-lyase (EC 4.3.1.19), encoded by NC_004307_2_1405.
- H2O + 2-iminiopropanoate → Pyruvate + NH3 in the cytosol. 2-iminopropanoate deaminase (EC 3.5.99.10), no gene assigned.

2-aminoethylphosphonate degradation I
- NAD + CoA + Acetaldehyde ⇌ H+ + NADH + Acetyl-CoA in the cytosol. acetaldehyde:NAD+ oxidoreductase (CoA-acetylating) (EC 1.2.1.10), encoded by NC_004307_2_1599.
- NAD + CoA + Butanal ⇌ H+ + NADH + Butyryl-CoA in the cytosol. butanal:NAD+ oxidoreductase (CoA-acylating) (EC 1.2.1.10), encoded by NC_004307_2_1599.

2-hydroxypenta-2,4-dienoate degradation
- NAD + CoA + Acetaldehyde ⇌ H+ + NADH + Acetyl-CoA in the cytosol. acetaldehyde:NAD+ oxidoreductase (CoA-acetylating) (EC 1.2.1.10), encoded by NC_004307_2_1599.
- NAD + CoA + Butanal ⇌ H+ + NADH + Butyryl-CoA in the cytosol. butanal:NAD+ oxidoreductase (CoA-acylating) (EC 1.2.1.10), encoded by NC_004307_2_1599.

L-threonine degradation IV
- NAD + CoA + Acetaldehyde ⇌ H+ + NADH + Acetyl-CoA in the cytosol. acetaldehyde:NAD+ oxidoreductase (CoA-acetylating) (EC 1.2.1.10), encoded by NC_004307_2_1599.
- NAD + CoA + Butanal ⇌ H+ + NADH + Butyryl-CoA in the cytosol. butanal:NAD+ oxidoreductase (CoA-acylating) (EC 1.2.1.10), encoded by NC_004307_2_1599.

triethylamine degradation
- NAD + CoA + Acetaldehyde ⇌ H+ + NADH + Acetyl-CoA in the cytosol. acetaldehyde:NAD+ oxidoreductase (CoA-acetylating) (EC 1.2.1.10), encoded by NC_004307_2_1599.
- NAD + CoA + Butanal ⇌ H+ + NADH + Butyryl-CoA in the cytosol. butanal:NAD+ oxidoreductase (CoA-acylating) (EC 1.2.1.10), encoded by NC_004307_2_1599.

2-deoxy-D-ribose degradation I
- NAD + CoA + Acetaldehyde ⇌ H+ + NADH + Acetyl-CoA in the cytosol. acetaldehyde:NAD+ oxidoreductase (CoA-acetylating) (EC 1.2.1.10), encoded by NC_004307_2_1599.
- NAD + CoA + Butanal ⇌ H+ + NADH + Butyryl-CoA in the cytosol. butanal:NAD+ oxidoreductase (CoA-acylating) (EC 1.2.1.10), encoded by NC_004307_2_1599.

sulfoacetaldehyde degradation IV
- NAD + CoA + Acetaldehyde ⇌ H+ + NADH + Acetyl-CoA in the cytosol. acetaldehyde:NAD+ oxidoreductase (CoA-acetylating) (EC 1.2.1.10), encoded by NC_004307_2_1599.
- NAD + CoA + Butanal ⇌ H+ + NADH + Butyryl-CoA in the cytosol. butanal:NAD+ oxidoreductase (CoA-acylating) (EC 1.2.1.10), encoded by NC_004307_2_1599.

sulfoacetaldehyde degradation I
- Phosphate + Acetyl-CoA ⇌ CoA + Acetylphosphate in the cytosol. acetyl-CoA:phosphate acetyltransferase (EC 2.3.1.8), encoded by NC_004307_2_661.
- Phosphate + Sulfoacetaldehyde → Acetylphosphate + Sulfite in the cytosol. acetyl-phosphate:sulfite S-acetyltransferase (acyl-phosphate hydrolysing, 2-oxoethyl-forming) (EC 2.3.3.15), encoded by NC_004307_2_1018.

sulfolactate degradation II
- Phosphate + Acetyl-CoA ⇌ CoA + Acetylphosphate in the cytosol. acetyl-CoA:phosphate acetyltransferase (EC 2.3.1.8), encoded by NC_004307_2_661.
- Phosphate + Sulfoacetaldehyde → Acetylphosphate + Sulfite in the cytosol. acetyl-phosphate:sulfite S-acetyltransferase (acyl-phosphate hydrolysing, 2-oxoethyl-forming) (EC 2.3.3.15), encoded by NC_004307_2_1018.

L-alanine degradation II (to D-lactate)
- H2O + NAD + L-Glutamate ⇌ H+ + NADH + 2-Oxoglutarate + NH3 in the cytosol. L-Glutamate:NAD+ oxidoreductase (deaminating) (EC 1.4.1.3), encoded by NC_004307_2_1340.
- 2-Oxoglutarate + L-Alanine ⇌ Pyruvate + L-Glutamate in the cytosol. L-Alanine:2-oxoglutarate aminotransferase (EC 2.6.1.2), encoded by NC_004307_2_398.

L-glutamate degradation I
- H2O + NAD + L-Glutamate ⇌ H+ + NADH + 2-Oxoglutarate + NH3 in the cytosol. L-Glutamate:NAD+ oxidoreductase (deaminating) (EC 1.4.1.3), encoded by NC_004307_2_1340.

L-glutamate biosynthesis II
- H2O + NAD + L-Glutamate ⇌ H+ + NADH + 2-Oxoglutarate + NH3 in the cytosol. L-Glutamate:NAD+ oxidoreductase (deaminating) (EC 1.4.1.3), encoded by NC_004307_2_1340.
- H2O + NADP + L-Glutamate ⇌ H+ + NADPH + 2-Oxoglutarate + NH3 in the cytosol. L-Glutamate:NADP+ oxidoreductase (deaminating) (EC 1.4.1.3, 1.4.1.4), encoded by (NC_004307_2_519 and NC_004307_2_520) or NC_004307_2_1340.

4-aminobutanoate degradation V
- H2O + NAD + L-Glutamate ⇌ H+ + NADH + 2-Oxoglutarate + NH3 in the cytosol. L-Glutamate:NAD+ oxidoreductase (deaminating) (EC 1.4.1.3), encoded by NC_004307_2_1340.

L-glutamate degradation X
- H2O + NAD + L-Glutamate ⇌ H+ + NADH + 2-Oxoglutarate + NH3 in the cytosol. L-Glutamate:NAD+ oxidoreductase (deaminating) (EC 1.4.1.3), encoded by NC_004307_2_1340.
- H2O + NADP + L-Glutamate ⇌ H+ + NADPH + 2-Oxoglutarate + NH3 in the cytosol. L-Glutamate:NADP+ oxidoreductase (deaminating) (EC 1.4.1.3, 1.4.1.4), encoded by (NC_004307_2_519 and NC_004307_2_520) or NC_004307_2_1340.

ethene biosynthesis IV (engineered)
- H2O + NAD + L-Glutamate ⇌ H+ + NADH + 2-Oxoglutarate + NH3 in the cytosol. L-Glutamate:NAD+ oxidoreductase (deaminating) (EC 1.4.1.3), encoded by NC_004307_2_1340.

L-glutamate biosynthesis III
- H2O + NADP + L-Glutamate ⇌ H+ + NADPH + 2-Oxoglutarate + NH3 in the cytosol. L-Glutamate:NADP+ oxidoreductase (deaminating) (EC 1.4.1.3, 1.4.1.4), encoded by (NC_004307_2_519 and NC_004307_2_520) or NC_004307_2_1340.

L-alanine biosynthesis II
- 2-Oxoglutarate + L-Alanine ⇌ Pyruvate + L-Glutamate in the cytosol. L-Alanine:2-oxoglutarate aminotransferase (EC 2.6.1.2), encoded by NC_004307_2_398.

PWY-8189
- 2-Oxoglutarate + L-Alanine ⇌ Pyruvate + L-Glutamate in the cytosol. L-Alanine:2-oxoglutarate aminotransferase (EC 2.6.1.2), encoded by NC_004307_2_398.

trans-4-hydroxy-L-proline degradation II
- H2O + NADP + 2,5-Dioxopentanoate ⇌ 2 H+ + NADPH + 2-Oxoglutarate in the cytosol. 2,5-dioxopentanoate:NADP+ 5-oxidoreductase (EC 1.2.1.3), encoded by NC_004307_2_1599.

L-arabinose degradation III
- H2O + NADP + 2,5-Dioxopentanoate ⇌ 2 H+ + NADPH + 2-Oxoglutarate in the cytosol. 2,5-dioxopentanoate:NADP+ 5-oxidoreductase (EC 1.2.1.3), encoded by NC_004307_2_1599.
- L-Arabinonate → H2O + 2-Dehydro-3-deoxy-L-pentonate in the cytosol. L-Arabinonate hydro-lyase (EC 4.2.1.25), encoded by NC_004307_2_1805.

D-galacturonate degradation II
- H2O + NADP + 2,5-Dioxopentanoate ⇌ 2 H+ + NADPH + 2-Oxoglutarate in the cytosol. 2,5-dioxopentanoate:NADP+ 5-oxidoreductase (EC 1.2.1.3), encoded by NC_004307_2_1599.

D-galactarate degradation II
- H2O + NADP + 2,5-Dioxopentanoate ⇌ 2 H+ + NADPH + 2-Oxoglutarate in the cytosol. 2,5-dioxopentanoate:NADP+ 5-oxidoreductase (EC 1.2.1.3), encoded by NC_004307_2_1599.

D-glucarate degradation II
- H2O + NADP + 2,5-Dioxopentanoate ⇌ 2 H+ + NADPH + 2-Oxoglutarate in the cytosol. 2,5-dioxopentanoate:NADP+ 5-oxidoreductase (EC 1.2.1.3), encoded by NC_004307_2_1599.

D-glucuronate degradation II
- H2O + NADP + 2,5-Dioxopentanoate ⇌ 2 H+ + NADPH + 2-Oxoglutarate in the cytosol. 2,5-dioxopentanoate:NADP+ 5-oxidoreductase (EC 1.2.1.3), encoded by NC_004307_2_1599.

L-lyxonate degradation
- H2O + NADP + 2,5-Dioxopentanoate ⇌ 2 H+ + NADPH + 2-Oxoglutarate in the cytosol. 2,5-dioxopentanoate:NADP+ 5-oxidoreductase (EC 1.2.1.3), encoded by NC_004307_2_1599.

D-xylose degradation V
- H2O + NADP + 2,5-Dioxopentanoate ⇌ 2 H+ + NADPH + 2-Oxoglutarate in the cytosol. 2,5-dioxopentanoate:NADP+ 5-oxidoreductase (EC 1.2.1.3), encoded by NC_004307_2_1599.
- D-Xylonate → H2O + 2-Dehydro-3-deoxy-D-xylonate in the cytosol. D-Xylonate hydro-lyase (EC 4.2.1.82), encoded by NC_004307_2_1805.

oxalate degradation IV
- 2 H+ + O2 + Oxalate → 2 CO2 + H2O2 in the cytosol. oxalate:oxygen oxidoreductase (EC 1.2.3.4), encoded by NC_004307_2_1079 or NC_004307_2_1240.

glycine degradation (Stickland reaction)
- ATP + Acetate ⇌ ADP + Acetylphosphate in the cytosol. ATP:acetate phosphotransferase (EC 2.7.2.1), encoded by NC_004307_2_662 or NC_004307_2_801.
- ATP + Propionate ⇌ ADP + Propionyl phosphate in the cytosol. ATP:propanoate phosphotransferase (EC 2.7.2.15, 2.7.2.1), encoded by NC_004307_2_662 or NC_004307_2_801.

CO2 fixation into oxaloacetate (anaplerotic)
- CO2 + H2O + Phosphoenolpyruvate → H+ + Phosphate + Oxaloacetate in the cytosol. phosphate:oxaloacetate carboxy-lyase (adding phosphate;phosphoenolpyruvate-forming) (EC 4.1.1.31), encoded by NC_004307_2_1319.

glycine biosynthesis III
- Glyoxalate + L-Alanine → Pyruvate + Glycine in the cytosol. L-Alanine:glyoxylate aminotransferase (EC 2.6.1.44), encoded by NC_004307_2_1542 or NC_004307_2_222 or NC_004307_2_757 or NC_004307_2_840.

adipate biosynthesis
- ATP + CoA + Succinate ⇌ ADP + Phosphate + Succinyl-CoA in the cytosol. Succinate:CoA ligase (ADP-forming) (EC 6.2.1.5), encoded by NC_004307_2_417 and NC_004307_2_418.
- H+ + ATP + CoA + Itaconate ⇌ ADP + Phosphate + Itaconyl-CoA in the cytosol. Itaconate:CoA ligase (ADP-forming) (EC 6.2.1.5), encoded by NC_004307_2_417 and NC_004307_2_418.

adipate degradation
- ATP + CoA + Succinate ⇌ ADP + Phosphate + Succinyl-CoA in the cytosol. Succinate:CoA ligase (ADP-forming) (EC 6.2.1.5), encoded by NC_004307_2_417 and NC_004307_2_418.
- H+ + ATP + CoA + Itaconate ⇌ ADP + Phosphate + Itaconyl-CoA in the cytosol. Itaconate:CoA ligase (ADP-forming) (EC 6.2.1.5), encoded by NC_004307_2_417 and NC_004307_2_418.

UDP-N-acetyl-D-galactosamine biosynthesis I
- UDP-N-acetylglucosamine ⇌ UDP-N-acetyl-D-galactosamine in the cytosol. UDP-N-acetyl-D-glucosamine 4-epimerase (EC 5.1.3.2), encoded by NC_004307_2_1664.

teichuronic acid biosynthesis (B. subtilis 168)
- UDP-N-acetylglucosamine ⇌ UDP-N-acetyl-D-galactosamine in the cytosol. UDP-N-acetyl-D-glucosamine 4-epimerase (EC 5.1.3.2), encoded by NC_004307_2_1664.

ectoine biosynthesis
- ATP + L-Aspartate ⇌ ADP + 4-Phospho-L-aspartate in the cytosol. ATP:L-aspartate 4-phosphotransferase (EC 2.7.2.4), no gene assigned.
- Phosphate + NADP + L-Aspartate4-semialdehyde ⇌ H+ + NADPH + 4-Phospho-L-aspartate in the cytosol. L-Aspartate-4-semialdehyde:NADP+ oxidoreductase (phosphorylating) (EC 1.2.1.11), encoded by NC_004307_2_1215.

spermidine biosynthesis II
- ATP + L-Aspartate ⇌ ADP + 4-Phospho-L-aspartate in the cytosol. ATP:L-aspartate 4-phosphotransferase (EC 2.7.2.4), no gene assigned.
- Phosphate + NADP + L-Aspartate4-semialdehyde ⇌ H+ + NADPH + 4-Phospho-L-aspartate in the cytosol. L-Aspartate-4-semialdehyde:NADP+ oxidoreductase (phosphorylating) (EC 1.2.1.11), encoded by NC_004307_2_1215.

PWY-6559-2
- ATP + L-Aspartate ⇌ ADP + 4-Phospho-L-aspartate in the cytosol. ATP:L-aspartate 4-phosphotransferase (EC 2.7.2.4), no gene assigned.
- Phosphate + NADP + L-Aspartate4-semialdehyde ⇌ H+ + NADPH + 4-Phospho-L-aspartate in the cytosol. L-Aspartate-4-semialdehyde:NADP+ oxidoreductase (phosphorylating) (EC 1.2.1.11), encoded by NC_004307_2_1215.

norspermidine biosynthesis
- ATP + L-Aspartate ⇌ ADP + 4-Phospho-L-aspartate in the cytosol. ATP:L-aspartate 4-phosphotransferase (EC 2.7.2.4), no gene assigned.
- Phosphate + NADP + L-Aspartate4-semialdehyde ⇌ H+ + NADPH + 4-Phospho-L-aspartate in the cytosol. L-Aspartate-4-semialdehyde:NADP+ oxidoreductase (phosphorylating) (EC 1.2.1.11), encoded by NC_004307_2_1215.

grixazone biosynthesis
- ATP + L-Aspartate ⇌ ADP + 4-Phospho-L-aspartate in the cytosol. ATP:L-aspartate 4-phosphotransferase (EC 2.7.2.4), no gene assigned.
- Phosphate + NADP + L-Aspartate4-semialdehyde ⇌ H+ + NADPH + 4-Phospho-L-aspartate in the cytosol. L-Aspartate-4-semialdehyde:NADP+ oxidoreductase (phosphorylating) (EC 1.2.1.11), encoded by NC_004307_2_1215.

L-methionine biosynthesis IV
- ATP + L-Aspartate ⇌ ADP + 4-Phospho-L-aspartate in the cytosol. ATP:L-aspartate 4-phosphotransferase (EC 2.7.2.4), no gene assigned.
- Phosphate + NADP + L-Aspartate4-semialdehyde ⇌ H+ + NADPH + 4-Phospho-L-aspartate in the cytosol. L-Aspartate-4-semialdehyde:NADP+ oxidoreductase (phosphorylating) (EC 1.2.1.11), encoded by NC_004307_2_1215.

platensimycin biosynthesis
- ATP + L-Aspartate ⇌ ADP + 4-Phospho-L-aspartate in the cytosol. ATP:L-aspartate 4-phosphotransferase (EC 2.7.2.4), no gene assigned.
- Phosphate + NADP + L-Aspartate4-semialdehyde ⇌ H+ + NADPH + 4-Phospho-L-aspartate in the cytosol. L-Aspartate-4-semialdehyde:NADP+ oxidoreductase (phosphorylating) (EC 1.2.1.11), encoded by NC_004307_2_1215.

cremeomycin biosynthesis
- ATP + L-Aspartate ⇌ ADP + 4-Phospho-L-aspartate in the cytosol. ATP:L-aspartate 4-phosphotransferase (EC 2.7.2.4), no gene assigned.
- Phosphate + NADP + L-Aspartate4-semialdehyde ⇌ H+ + NADPH + 4-Phospho-L-aspartate in the cytosol. L-Aspartate-4-semialdehyde:NADP+ oxidoreductase (phosphorylating) (EC 1.2.1.11), encoded by NC_004307_2_1215.

PWY-8402
- H2O + L-Asparagine → NH3 + L-Aspartate in the cytosol. L-Asparagine amidohydrolase (EC 3.5.1.38, 3.5.1.2), encoded by NC_004307_2_139.

PWY-8419
- L-Aspartate → NH3 + Fumarate in the cytosol. L-Aspartate ammonia-lyase (EC 3.5.1.38, 3.5.1.2), encoded by NC_004307_2_139 or NC_004307_2_1061.

L-homophenylalanine biosynthesis
- 2-Oxoglutarate + L-Phenylalanine ⇌ L-Glutamate + Phenylpyruvate in the cytosol. L-Phenylalanine:2-oxoglutarate aminotransferase (EC 2.6.1.1, 2.6.1.57, 2.6.1.27), encoded by NC_004307_2_1338 or NC_004307_2_1542 or NC_004307_2_471.

trans-cinnamoyl-CoA biosynthesis
- L-Phenylalanine → NH3 + (E)-Cinnamate in the cytosol. L-phenylalanine ammonia-lyase (trans-cinnamate-forming) (EC 4.3.1.23, 4.3.1.25), encoded by NC_004307_2_1504.
- L-Tyrosine → NH3 + 4-Coumarate in the cytosol. L-tyrosine ammonia-lyase (trans-p-hydroxycinnamate-forming) (EC 4.3.1.23, 4.3.1.25), encoded by NC_004307_2_1504.

pyruvate fermentation to lactate
- NAD + L-Lactate ⇌ Pyruvate + H+ + NADH in the cytosol. (S)-Lactate:NAD+ oxidoreductase (EC 1.1.1.27), encoded by NC_004307_2_148 or NC_004307_2_396.
- NAD + 3-Mercaptolactate ⇌ H+ + NADH + Mercaptopyruvate in the cytosol. 3-Mercaptolactate:NAD+ oxidoreductase (EC 1.1.1.27), encoded by NC_004307_2_148 or NC_004307_2_396.

jadomycin biosynthesis
- ATP + Acetyl-CoA + H2CO3 → H+ + ADP + Phosphate + Malonyl-CoA in the cytosol. Acetyl-CoA:carbon-dioxide ligase (ADP-forming) (EC 6.4.1.2), encoded by NC_004307_2_1554 or NC_004307_2_1555.

N-acetylglucosamine degradation I
- H2O + D-Glucosamine phosphate → NH3 + D-fructose-6-phosphate in the cytosol. D-glucosamine-6-phosphate aminohydrolase (ketol isomerizing) (EC 3.5.99.6), encoded by NC_004307_2_188.
- H2O + D-Glucosamine phosphate → NH3 + 6-O-phosphonato-beta-D-fructofuranose in the cytosol. D-glucosamine-6-phosphate aminohydrolase (ketol isomerizing) (EC 3.5.99.6), encoded by NC_004307_2_188.

urea degradation I
- ATP + H2CO3 + Urea → H+ + ADP + Phosphate + Allophanate in the cytosol. Urea:carbon-dioxide ligase (ADP-forming) (EC 6.3.4.6), encoded by NC_004307_2_1554.
- CO2 + H2O + ATP + Urea → 2 H+ + ADP + Phosphate + Allophanate in the cytosol. Urea carboxylase (EC 6.3.4.6), encoded by NC_004307_2_1554.

CDP-diacylglycerol biosynthesis I
- H+ + NADH + Glycerone-phosphate → NAD + Glycerol-3-phosphate in the cytosol. sn-Glycerol-3-phosphate:NAD+ 2-oxidoreductase (EC 1.1.1.94), encoded by NC_004307_2_1069.
- H+ + NADPH + Glycerone-phosphate → NADP + Glycerol-3-phosphate in the cytosol. sn-Glycerol-3-phosphate:NADP+ 2-oxidoreductase (EC 1.1.1.94), encoded by NC_004307_2_1069.

CDP-diacylglycerol biosynthesis III
- H+ + NADH + Glycerone-phosphate → NAD + Glycerol-3-phosphate in the cytosol. sn-Glycerol-3-phosphate:NAD+ 2-oxidoreductase (EC 1.1.1.94), encoded by NC_004307_2_1069.
- H+ + NADPH + Glycerone-phosphate → NADP + Glycerol-3-phosphate in the cytosol. sn-Glycerol-3-phosphate:NADP+ 2-oxidoreductase (EC 1.1.1.94), encoded by NC_004307_2_1069.

CDP-diacylglycerol biosynthesis II
- H+ + NADH + Glycerone-phosphate → NAD + Glycerol-3-phosphate in the cytosol. sn-Glycerol-3-phosphate:NAD+ 2-oxidoreductase (EC 1.1.1.94), encoded by NC_004307_2_1069.
- H+ + NADPH + Glycerone-phosphate → NADP + Glycerol-3-phosphate in the cytosol. sn-Glycerol-3-phosphate:NADP+ 2-oxidoreductase (EC 1.1.1.94), encoded by NC_004307_2_1069.

L-cysteine degradation III
- 2-Oxoglutarate + L-Cysteine ⇌ L-Glutamate + Mercaptopyruvate in the cytosol. L-Cysteine:2-oxoglutarate aminotransferase (EC 2.6.1.1, 2.6.1.57, 2.6.1.27), encoded by NC_004307_2_1338 or NC_004307_2_1542 or NC_004307_2_471.

putrescine degradation V
- 2 H+ + NADH + beta-Alanine ⇌ H2O + NAD + 3-Aminopropanal in the cytosol. 3-aminopropanal:NAD+ oxidoreductase (EC 1.2.1.3), encoded by NC_004307_2_1599.
- H2O + NAD + 4-Aminobutanal → 2 H+ + NADH + GABA in the cytosol. 4-aminobutanal:NAD+ 1-oxidoreductase (EC 1.2.1.3), encoded by NC_004307_2_1599.

glycine biosynthesis I
- H2O + Glycine + 5-10-Methylenetetrahydrofolate ⇌ L-Serine + Tetrahydrofolate in the cytosol. 5,10-Methylenetetrahydrofolate:glycine hydroxymethyltransferase (EC 2.1.2.1), no gene assigned.
- L-Serine + H4MPT → H2O + Glycine + 5,10-Methylenetetrahydromethanopterin in the cytosol. 5,10-methylenetetrahydromethanopterin:glycine hydroxymethyltransferase (EC 2.1.2.1), no gene assigned. Closed in the default model.

pyrimidine nucleobases salvage I
- PRPP + Uracil → H+ + PPi + UMP in the cytosol. UMP:diphosphate phospho-alpha-D-ribosyltransferase (EC 2.4.2.9), encoded by NC_004307_2_1509.

4-hydroxy-2(1H)-quinolone biosynthesis
- NH3 + Chorismate → Pyruvate + H+ + H2O + Anthranilate in the cytosol. chorismate pyruvate-lyase (amino-accepting; anthranilate-forming) (EC 4.1.3.27), encoded by NC_004307_2_373.
- L-Glutamine + Chorismate → Pyruvate + H+ + L-Glutamate + Anthranilate in the cytosol. Chorismate pyruvate-lyase (amino-accepting) (EC 4.1.3.27), encoded by NC_004307_2_373.

glycerol degradation V
- NAD + Glycerol ⇌ H+ + NADH + Glycerone in the cytosol. glycerol:NAD+ 2-oxidoreductase (EC 1.1.1.6), encoded by NC_004307_2_1693.

glycerol degradation II
- NAD + Glycerol ⇌ H+ + NADH + Glycerone in the cytosol. glycerol:NAD+ 2-oxidoreductase (EC 1.1.1.6), encoded by NC_004307_2_1693.

cytidine-5'-diphosphate-glycerol biosynthesis
- NAD + Glycerol ⇌ H+ + NADH + D-Glyceraldehyde in the cytosol. Glycerol:NAD+ oxidoreductase (EC 1.1.1.1), encoded by NC_004307_2_1011 or NC_004307_2_132 or NC_004307_2_1599 or NC_004307_2_1693 or NC_004307_2_978.

PRPP biosynthesis
- ATP + ribose-5-phosphate → H+ + AMP + PRPP in the cytosol. ATP:D-ribose-5-phosphate diphosphotransferase (EC 2.7.6.1), encoded by NC_004307_2_1146 or NC_004307_2_657.
- ATP + alpha-D-Ribose 5-phosphate → H+ + AMP + PRPP in the cytosol. ATP:D-ribose-5-phosphate diphosphotransferase (EC 2.7.6.1), encoded by NC_004307_2_1146 or NC_004307_2_657.

RIB5PISOM-RXN-PWY
- ribose-5-phosphate ⇌ D-Ribulose5-phosphate in the cytosol. D-ribose-5-phosphate aldose-ketose-isomerase (EC 5.3.1.6), encoded by NC_004307_2_1645.
- alpha-D-Ribose 5-phosphate ⇌ D-Ribulose5-phosphate in the cytosol. D-ribose-5-phosphate aldose-ketose-isomerase (EC 5.3.1.6), encoded by NC_004307_2_1645.

purine ribonucleosides degradation
- Ribose 1-phosphate ⇌ ribose-5-phosphate in the cytosol. D-Ribose 1,5-phosphomutase (EC 5.4.2.2), encoded by NC_004307_2_1651.
- Ribose 1-phosphate ⇌ alpha-D-Ribose 5-phosphate in the cytosol. D-Ribose 1,5-phosphomutase (EC 5.4.2.2), encoded by NC_004307_2_1651.

GAPDHSYNEC-RXN-PWY
- Phosphate + NAD + Glyceraldehyde3-phosphate ⇌ H+ + NADH + 1,3-Bisphospho-D-glycerate in the cytosol. D-Glyceraldehyde-3-phosphate:NAD+ oxidoreductase(phosphorylating) (EC 1.2.1.12), encoded by NC_004307_2_207.
- H+ + NADPH + 1,3-Bisphospho-D-glycerate → Phosphate + NADP + Glyceraldehyde3-phosphate in the cytosol. D-Glyceraldehyde-3-phosphate:NADP+ oxidoreductase(phosphorylating) (EC 1.2.1.13), encoded by NC_004307_2_207.

pyrimidine ribonucleosides salvage II
- H2O + Uridine ⇌ Uracil + D-Ribose in the cytosol. Uridine ribohydrolase (EC 3.2.2.3), encoded by NC_004307_2_102 or NC_004307_2_1032 or NC_004307_2_1240 or NC_004307_2_1788.
- H2O + Uridine ⇌ Uracil + beta-D-Ribofuranose in the cytosol. Uridine ribohydrolase (EC 3.2.2.3), encoded by NC_004307_2_102 or NC_004307_2_1032 or NC_004307_2_1240 or NC_004307_2_1788.

mevalonate pathway II (archaea)
- Isopentenyldiphosphate ⇌ DMAPP in the cytosol. Isopentenyl-diphosphate delta3-delta2-isomerase (EC 5.3.3.2), no gene assigned.
- Isopentenyl phosphate ⇌ DMAP in the cytosol. Isopentenyl phosphate isomerase (EC 5.3.3.2), no gene assigned.

bisabolene biosynthesis (engineered)
- Isopentenyldiphosphate ⇌ DMAPP in the cytosol. Isopentenyl-diphosphate delta3-delta2-isomerase (EC 5.3.3.2), no gene assigned.
- Isopentenyl phosphate ⇌ DMAP in the cytosol. Isopentenyl phosphate isomerase (EC 5.3.3.2), no gene assigned.

isoprene biosynthesis II (engineered)
- Isopentenyldiphosphate ⇌ DMAPP in the cytosol. Isopentenyl-diphosphate delta3-delta2-isomerase (EC 5.3.3.2), no gene assigned.
- Isopentenyl phosphate ⇌ DMAP in the cytosol. Isopentenyl phosphate isomerase (EC 5.3.3.2), no gene assigned.

mevalonate pathway I
- Isopentenyldiphosphate ⇌ DMAPP in the cytosol. Isopentenyl-diphosphate delta3-delta2-isomerase (EC 5.3.3.2), no gene assigned.
- Isopentenyl phosphate ⇌ DMAP in the cytosol. Isopentenyl phosphate isomerase (EC 5.3.3.2), no gene assigned.

inosine 5'-phosphate degradation
- H2O + NAD + IMP ⇌ H+ + NADH + XMP in the cytosol. IMP:NAD+ oxidoreductase (EC 1.1.1.205), encoded by NC_004307_2_1741.
- H2O + NAD + 6-Thioinosine 5'-monophosphate ⇌ H+ + NADH + 6-Thioxanthine 5'-monophosphate in the cytosol. 6-thioinosine 5'-monophosphate:NAD+ oxidoreductase (EC 1.1.1.205), encoded by NC_004307_2_1741.

L-histidine degradation I
- L-Histidine → NH3 + Urocanate in the cytosol. L-histidine ammonia-lyase (urocanate-forming) (EC 4.3.1.3), encoded by NC_004307_2_1504.

L-histidine degradation II
- L-Histidine → NH3 + Urocanate in the cytosol. L-histidine ammonia-lyase (urocanate-forming) (EC 4.3.1.3), encoded by NC_004307_2_1504.

4-oxopentanoate degradation
- ATP + CoA + Butyrate → H+ + AMP + PPi + Butyryl-CoA in the cytosol. Butanoate:CoA ligase (AMP-forming) (EC 6.2.1.2, 6.2.1.3), encoded by NC_004307_2_1766 or NC_004307_2_361 or NC_004307_2_545 or NC_004307_2_988.

formaldehyde oxidation VII (THF pathway)
- NADP + 5-10-Methylenetetrahydrofolate ⇌ NADPH + 5-10-Methenyltetrahydrofolate in the cytosol. 5,10-methylenetetrahydrofolate:NADP+ oxidoreductase (EC 1.5.1.5), encoded by NC_004307_2_686.
- H2O + 5-10-Methenyltetrahydrofolate ⇌ H+ + 10-Formyltetrahydrofolate in the cytosol. 5,10-Methenyltetrahydrofolate 5-hydrolase(decyclizing) (EC 3.5.4.9), encoded by NC_004307_2_686.

xanthine and xanthosine salvage
- PRPP + Guanine → H+ + PPi + GMP in the cytosol. GMP:diphosphate 5-phospho-alpha-D-ribosyltransferase (EC 2.4.2.22), encoded by NC_004307_2_416.
- PRPP + XAN → H+ + PPi + XMP in the cytosol. XMP:pyrophosphate phosphoribosyltransferase (EC 2.4.2.22), encoded by NC_004307_2_579.

ethylmalonyl-CoA pathway
- ATP + CoA + L-Malate → ADP + Phosphate + Malyl-CoA in the cytosol. (S)-Malate:CoA ligase (ADP-forming) (EC 6.2.1.9), encoded by NC_004307_2_417 and NC_004307_2_418.

autoinducer AI-2 biosynthesis I
- H2O + S-Ribosylhomocysteine ⇌ Homocysteine + D-Ribose in the cytosol. S-(5-deoxy-D-ribos-5-yl)-L-homocysteine homocysteine-lyase (EC 4.4.1.21), encoded by NC_004307_2_848.
- S-Ribosylhomocysteine ⇌ Homocysteine + 4-5-dihydroxy-2-3-pentanedione in the cytosol. S-ribosylhomocysteine lyase (EC 4.4.1.21), encoded by NC_004307_2_848.

autoinducer AI-2 biosynthesis II (Vibrio)
- H2O + S-Ribosylhomocysteine ⇌ Homocysteine + D-Ribose in the cytosol. S-(5-deoxy-D-ribos-5-yl)-L-homocysteine homocysteine-lyase (EC 4.4.1.21), encoded by NC_004307_2_848.
- S-Ribosylhomocysteine ⇌ Homocysteine + 4-5-dihydroxy-2-3-pentanedione in the cytosol. S-ribosylhomocysteine lyase (EC 4.4.1.21), encoded by NC_004307_2_848.

CMP-2-keto-3-deoxy-D-glycero-D-galacto-nononate biosynthesis
- ATP + D-Mannose → H+ + ADP + D-mannose-6-phosphate in the cytosol. ATP:D-mannose 6-phosphotransferase (EC 2.7.1.1, 2.7.1.2), encoded by NC_004307_2_1710 or NC_004307_2_48.

PWY3O-1743
- ATP + D-Mannose → H+ + ADP + D-mannose-6-phosphate in the cytosol. ATP:D-mannose 6-phosphotransferase (EC 2.7.1.1, 2.7.1.2), encoded by NC_004307_2_1710 or NC_004307_2_48.

ARGDEGRAD-PWY2
- Carbamoylphosphate + Ornithine → H+ + Phosphate + Citrulline in the cytosol. Carbamoyl-phosphate:L-ornithine carbamoyltransferase (EC 2.1.3.3), encoded by NC_004307_2_756.

L-citrulline degradation
- Carbamoylphosphate + Ornithine → H+ + Phosphate + Citrulline in the cytosol. Carbamoyl-phosphate:L-ornithine carbamoyltransferase (EC 2.1.3.3), encoded by NC_004307_2_756.

aminopropanol phosphate biosynthesis II
- NAD + L-Threonine → H+ + NADH + L-2-Amino-acetoacetate in the cytosol. L-Threonine:NAD+ oxidoreductase (EC 1.1.1.103), encoded by NC_004307_2_1693.

L-threonine degradation II
- NAD + L-Threonine → H+ + NADH + L-2-Amino-acetoacetate in the cytosol. L-Threonine:NAD+ oxidoreductase (EC 1.1.1.103), encoded by NC_004307_2_1693.

L-threonine biosynthesis
- H2O + O-Phospho-L-homoserine ⇌ Phosphate + L-Threonine in the cytosol. O-phospho-L-homoserine phosphate-lyase (adding water;L-threonine-forming) (EC 4.2.3.1), encoded by NC_004307_2_730.
- H2O + 4-(Phosphonooxy)-threonine ⇌ Phosphate + 4-Hydroxy-L-threonine in the cytosol. O-Phospho-4-hydroxy-L-threonine phospho-lyase (adding water) (EC 4.2.3.1), encoded by NC_004307_2_730.

UDP-beta-L-arabinose biosynthesis I (from UDP-alpha-D-xylose)
- UDP-L-arabinose ⇌ UDP-xylose in the cytosol. UDP-L-arabinose 4-epimerase (EC 5.1.3.5), encoded by NC_004307_2_1664 or NC_004307_2_1691.

methylamine degradation II
- ATP + L-Glutamate + Methanamine → H+ + ADP + Phosphate + N5-Methyl-L-glutamine in the cytosol. L-Glutamate:methylamine ligase (ADP-forming) (EC 6.3.4.12), encoded by NC_004307_2_142.

trehalose degradation VI (periplasmic)
- D-Glucose ⇌ beta-D-Glucose in the cytosol. D-glucose 1-epimerase (EC 5.1.3.3), no gene assigned.
- beta D-Galactose ⇌ Galactose in the cytosol. aldose-1-epimerase (EC 5.1.3.3), no gene assigned.

D-arabitol degradation
- ATP + D-Lyxulose → H+ + ADP + D-Xylulose5-phosphate in the cytosol. ATP:D-xylulose 5-phosphotransferase (EC 2.7.1.17), encoded by NC_004307_2_133 or NC_004307_2_1728.

xylitol degradation
- ATP + D-Lyxulose → H+ + ADP + D-Xylulose5-phosphate in the cytosol. ATP:D-xylulose 5-phosphotransferase (EC 2.7.1.17), encoded by NC_004307_2_133 or NC_004307_2_1728.

tetrahydrofolate salvage from 5,10-methenyltetrahydrofolate
- H2O + 5-10-Methenyltetrahydrofolate ⇌ H+ + 10-Formyltetrahydrofolate in the cytosol. 5,10-Methenyltetrahydrofolate 5-hydrolase(decyclizing) (EC 3.5.4.9), encoded by NC_004307_2_686.

pyruvate fermentation to butanoate
- ATP + Butyrate ⇌ ADP + Butanoylphosphate in the cytosol. ATP:butanoate 1-phosphotransferase (EC 2.7.2.7, 2.7.2.1, 2.7.2.15, 2.7.2.14), no gene assigned.
- H+ + ATP + Isobutyrate ⇌ ADP + 2-Methylpropionyl phosphate in the cytosol. ATP:branched-chain-fatty-acid 1-phosphotransferase (EC 2.7.2.7, 2.7.2.1, 2.7.2.15, 2.7.2.14), no gene assigned.

salinosporamide A biosynthesis
- Chorismate → Prephenate in the cytosol. Chorismate pyruvatemutase (EC 5.4.99.5), no gene assigned.

bacilysin biosynthesis
- Chorismate → Prephenate in the cytosol. Chorismate pyruvatemutase (EC 5.4.99.5), no gene assigned.

4-aminobenzoate biosynthesis
- L-Glutamine + Chorismate ⇌ L-Glutamate + ADC in the cytosol. chorismate:L-glutamine aminotransferase (EC 2.6.1.85), encoded by NC_004307_2_373.

chloramphenicol biosynthesis
- L-Glutamine + Chorismate ⇌ L-Glutamate + ADC in the cytosol. chorismate:L-glutamine aminotransferase (EC 2.6.1.85), encoded by NC_004307_2_373.

3-dimethylallyl-4-hydroxybenzoate biosynthesis
- NAD + Prephenate → CO2 + NADH + p-hydroxyphenylpyruvate in the cytosol. Prephenate:NAD+ oxidoreductase(decarboxylating) (EC 1.3.1.12), encoded by NC_004307_2_1043.

3-dehydroquinate biosynthesis I
- H2O + Phosphoenolpyruvate + D-Erythrose4-phosphate → Phosphate + DAHP in the cytosol. Phosphoenolpyruvate:D-erythrose-4-phosphate C-(1-carboxyvinyl)transferase (phosphate hydrolysing, 2-carboxy-2-oxoethyl-forming) (EC 2.5.1.54), encoded by NC_004307_2_1043 or NC_004307_2_1044.
- DAHP → Phosphate + 5-Dehydroquinate in the cytosol. 2-Dehydro-3-deoxy-D-arabino-heptonate 7-phosphate phosphate-lyase (cyclyzing) (EC 4.2.3.4), encoded by NC_004307_2_564.